2702.103 (emmamglass/bacterialvaginosis_interactions): One carbon pool by folate
Organism: Gardnerella vaginalis
13 reactions and 8 genes.
The model file names no subsystems; reactions are grouped by the subsystem or pathway that their identifiers have in BiGG, VMH, KEGG or MetaCyc, so a group may be only a fragment of its pathway.
Identifiers like thep:DYI95_004580 are KEGG genes, often of other species, which seem to stand in for this genome's matching genes.

1. 10-Formyltetrahydrofolate:L-methionyl-tRNA N-formyltransferase, EC 2.1.2.9
   10-Formyltetrahydrofolate + L-Methionyl-tRNA <-> Tetrahydrofolate + N-Formylmethionyl-tRNA + H+  (cytosol)
   Genes: thep:DYI95_004580 or tmr:Tmar_0918 or gvh:HMPREF9231_0777

2. Formate--Tetrahydrofolate Ligase, EC 6.3.4.3
   ATP + Formate + Tetrahydrofolate <-> ADP + Phosphate + 10-Formyltetrahydrofolate  (cytosol)
   Genes: gvg:HMPREF0421_20275

3. Methenyltetrahydrofolate Cyclohydrolase, EC 3.5.4.9
   H+ + 10-Formyltetrahydrofolate <-> H2O + 5-10-Methenyltetrahydrofolate  (cytosol)
   Genes: gvg:HMPREF0421_20985

4. N2-Formyl-N1-(5-phospho-D-ribosyl)glycinamide formyltransferase, EC 2.1.2.2
   2 H+ + Tetrahydrofolate + N-Formyl-GAR <-> 5-10-Methenyltetrahydrofolate + H2O + GAR  (cytosol)
   Genes: gvg:HMPREF0421_20872

5. Methylenetetrahydrofolate Dehydrogenase (Nadp+), EC 1.5.1.5
   NADPH + 5-10-Methenyltetrahydrofolate <-> NADP + 5-10-Methylenetetrahydrofolate  (cytosol)
   Genes: gvg:HMPREF0421_20985

6. 5-Methyltetrahydrofolate:Nad+ Oxidoreductase, EC 1.5.1.20
   5-10-Methylenetetrahydrofolate + NADH + H+ <-> 5-Methyltetrahydrofolate + NAD  (cytosol)
   Genes: gvh:HMPREF9231_0818

7. 5,10-methylenetetrahydrofolate reductase (FADH)-(NADP), EC 1.5.1.20
   NADPH + H+ + 5-10-Methylenetetrahydrofolate <-> NADP + 5-Methyltetrahydrofolate  (cytosol)
   Genes: gvh:HMPREF9231_0818

8. 5,6,7,8-Tetrahydrofolate:Nadp+ Oxidoreductase, EC 1.5.1.3
   Folate + 2 NADPH + 2 H+ <-> 2 NADP + Tetrahydrofolate  (cytosol)
   Genes: gvg:HMPREF0421_20548

9. 5,6,7,8-tetrahydrofolate:NADP+ oxidoreductase, EC 1.5.1.3
   NADP + Tetrahydrofolate <-> NADPH + H+ + Dihydrofolate  (cytosol)
   Genes: gvg:HMPREF0421_20548

10. Dihydrofolate:NAD+ oxidoreductase, EC 1.5.1.3
   Dihydrofolate + NAD <-> NADH + H+ + Folate  (cytosol)
   Genes: gvg:HMPREF0421_20548

11. 5,6,7,8-Tetrahydrofolate:NAD+ oxidoreductase, EC 1.5.1.3
   2 NAD + Tetrahydrofolate <-> 2 NADH + 2 H+ + Folate  (cytosol)
   Genes: gvg:HMPREF0421_20548

12. Dihydrofolate:NADP+ oxidoreductase, EC 1.5.1.3
   NADP + Dihydrofolate <-> NADPH + H+ + Folate  (cytosol)
   Genes: gvg:HMPREF0421_20548

13. 5,6,7,8-Tetrahydrofolate:NAD+ oxidoreductase, EC 1.5.1.3
   NADH + H+ + Dihydrofolate <-> NAD + Tetrahydrofolate  (cytosol)
   Genes: gvg:HMPREF0421_20548

Genes: thep:DYI95_004580, tmr:Tmar_0918, gvh:HMPREF9231_0777, gvg:HMPREF0421_20275, gvg:HMPREF0421_20548, gvg:HMPREF0421_20872, gvh:HMPREF9231_0818, gvg:HMPREF0421_20985